Ubiquinone and other terpenoid-quinone biosynthesis in Lactobacillus pasteurii DSM 23907 = CRBIP 24.76
Subsystem of Lactobacillus pasteurii DSM 23907 = CRBIP 24.76 (Tjmoutinho/Lactobacillus), a genome-scale metabolic model of Lactobacillus pasteurii DSM 23907 = CRBIP 24.76. It holds 7 reactions and 2 genes.
The model file names no subsystems; reactions are grouped by the subsystem or pathway that their identifiers have in BiGG, VMH, KEGG or MetaCyc, so a group may be only a fragment of its pathway.

1. L-Tyrosine:2-oxoglutarate aminotransferase, EC 2.6.1.1, 2.6.1.5, 2.6.1.57
   2-Oxoglutarate + L-Tyrosine <=> L-Glutamate + p-hydroxyphenylpyruvate  (cytosol)
   Genes: 1423790_._3_._peg_._219 or 1423790_._3_._peg_._451

2. all-trans-octaprenyl-diphosphate:4-hydroxybenzoate 3-octaprenyltransferase, EC 2.5.1.-, 2.5.1.39
   4-Hydroxybenzoate + Farnesylfarnesylgeraniol => PPi + H+ + 3-Octaprenyl-4-hydroxybenzoate  (cytosol)

3. 3-octaprenyl-4-hydroxybenzoate carboxy-lyase, EC 4.1.1.-
   H+ + 3-Octaprenyl-4-hydroxybenzoate => CO2 + 2-Octaprenylphenol  (cytosol)

4. rxn03397_c, EC 2.1.1.201
   S-Adenosyl-L-methionine + 2-Octaprenyl-6-methoxy-1,4-benzoquinone => S-Adenosyl-homocysteine + H+ + 2-Octaprenyl-3-methyl-6-methoxy-1,4-benzoquinone  (cytosol)

5. 2-Octaprenyl-3-methyl-6-methoxy-1,4-benzoquinone ,NADPH2:oxygen oxidoreductase, EC 1.14.13.-
   NADPH + O2 + H+ + 2-Octaprenyl-3-methyl-6-methoxy-1,4-benzoquinone => H2O + NADP + 2-Octaprenyl-3-methyl-5-hydroxy-6-methoxy-1,4-benzoquinone  (cytosol)

6. 3-demethylubiquinone-9 3-o-methyltransferase, EC 2.1.1.64
   S-Adenosyl-L-methionine + 2-Octaprenyl-3-methyl-5-hydroxy-6-methoxy-1,4-benzoquinone => S-Adenosyl-homocysteine + H+ + Ubiquinone-8  (cytosol)

7. S-adenosyl-L-methionine:3-(all-trans-octaprenyl)benzene-1,2-diol 2-O-methyltransferase, EC 2.1.1.222
   S-Adenosyl-L-methionine + 2-Octaprenyl-6-hydroxyphenol => S-Adenosyl-homocysteine + H+ + 2-Octaprenyl-6-methoxyphenol  (cytosol)

Genes: 1423790_._3_._peg_._219, 1423790_._3_._peg_._451